D-Glutamine and D-glutamate metabolism in Pseudomonas aeruginosa PAO1
Subsystem of KBase model GCF_000006765.1, a genome-scale metabolic model of Pseudomonas aeruginosa PAO1. It holds 3 reactions and 3 genes.
The model file names no subsystems; reactions are grouped by the subsystem or pathway that their identifiers have in BiGG, VMH, KEGG or MetaCyc, so a group may be only a fragment of its pathway.

reaction | equation | compartment | EC | gene rule | PMID
rxn02286_c0: UDP-N-acetylmuramate:L-alanine ligase (ADP-forming) | ATP + L-Alanine + UDP-MurNAc → ADP + Phosphate + H+ + UDP-N-acetylmuramoyl-L-alanine | cytosol | 6.3.2.8 | murC [PA4411] | -
rxn02008_c0: UDP-N-acetylmuramoyl-L-alanine:D-glutamate ligase(ADP-forming) | ATP + D-Glutamate + UDP-N-acetylmuramoyl-L-alanine → ADP + Phosphate + H+ + UDP-N-acetylmuramoyl-L-alanyl-D-glutamate | cytosol | 6.3.2.9 | murD [PA4414] | -
rxn00193_c0: glutamate racemase | L-Glutamate ⇌ D-Glutamate | cytosol | 5.1.1.3 | murI [PA4662] | -

Genes: murC, murD, murI